# Metabolic pathways - Maniola jurtina (meadow brown) (part 7 of 10)
KEGG pathway mju01100
Organism: Maniola jurtina (meadow brown) (Eukaryotes > Animals > Insects > Lepidoptera)
Genes are placed on KEGG's reference pathway by orthology. The organism may not use every step.

## Further reactions
Heme <=> Biliverdin. Heme + 3 [Reduced NADPH---hemoprotein reductase] + 3 Oxygen <=> Biliverdin + CO + Fe2+ + 3 [Oxidized NADPH---hemoprotein reductase] + 3 H2O (R00311, EC 1.14.14.18). Catalysed by heme oxygenase 2: Ho (123865368).
Heme <=> Cytochrome c. Cytochrome c <=> Apocytochrome c + Heme (R02480, EC 4.4.1.17). Catalysed by cytochrome c heme-lyase: Cchl (123866695).
Heme <=> Heme O. Heme + H2O + trans,trans-Farnesyl diphosphate <=> Heme O + Diphosphate (R07411, EC 2.5.1.141). Catalysed by heme o synthase: Cox10 (123880115).
Heme O <=> Heme A. Heme O + H2O + 2 Acceptor <=> Heme A + 2 Reduced acceptor (R07412, EC 1.17.99.9). Catalysed by heme a synthase: 123870440.
L-Proline <=> Hydroxyproline. L-Proline + 2-Oxoglutarate + Oxygen <=> Hydroxyproline + Succinate + CO2 (R01252, EC 1.14.11.2). Catalysed by prolyl 4-hydroxylase: PH4alphaEFB (123869930).
Hydroxyproline <=> L-1-Pyrroline-3-hydroxy-5-carboxylate. Hydroxyproline + NAD+ <=> L-1-Pyrroline-3-hydroxy-5-carboxylate + NADH + H+ (R03291, EC 1.5.1.2). Catalysed by pyrroline-5-carboxylate reductase: P5cr, P5cr-2.
Hydroxyproline <=> L-1-Pyrroline-3-hydroxy-5-carboxylate. Hydroxyproline + NADP+ <=> L-1-Pyrroline-3-hydroxy-5-carboxylate + NADPH + H+ (R03293, EC 1.5.1.2). Catalysed by pyrroline-5-carboxylate reductase: P5cr, P5cr-2.
alpha-D-Ribose 1-phosphate <=> D-Ribose 5-phosphate (R01057, EC 5.4.2.2, 5.4.2.7). Catalysed by phosphoglucomutase: Pgm1; phosphoglucomutase / phosphopentomutase: Pgm2a.
UMP <=> Uridine. UMP + H2O <=> Uridine + Orthophosphate (R00963, EC 3.1.3.5). Catalysed by 5'-nucleotidase: 123865071, Nt5b.
UMP <=> Uridine. UTP + Uridine <=> UDP + UMP (R00967). Catalysed by uridine kinase: Uck, l(2)k01209.
UMP <=> Uridine. GTP + Uridine <=> GDP + UMP (R00968, EC 2.7.1.48). Catalysed by uridine kinase: Uck, l(2)k01209.
UMP <=> Uridine. ITP + Uridine <=> IDP + UMP (R00970). Catalysed by uridine kinase: Uck, l(2)k01209.
UMP <=> Uridine. dGTP + Uridine <=> dGDP + UMP (R01880). Catalysed by uridine kinase: Uck, l(2)k01209.
UMP <=> Uridine. dTTP + Uridine <=> dTDP + UMP (R02097). Catalysed by uridine kinase: Uck, l(2)k01209.
UMP <=> Uridine. dCTP + Uridine <=> dCDP + UMP (R02327). Catalysed by uridine kinase: Uck, l(2)k01209.
UMP <=> Uridine. dUTP + Uridine <=> dUDP + UMP (R02332). Catalysed by uridine kinase: Uck, l(2)k01209.
Riboflavin <=> FMN. FMN + H2O <=> Riboflavin + Orthophosphate (R00548, EC 3.1.3.2). Catalysed by low molecular weight phosphotyrosine protein phosphatase: 123877474, 123877485; lysosomal acid phosphatase: 123864795, 123867894, 123880726.
Thiamin diphosphate <=> Thiamin monophosphate. Thiamin diphosphate + H2O <=> Thiamin monophosphate + Orthophosphate (R00615, EC 3.6.1.15). Catalysed by nucleoside-triphosphatase: 123871584.
Thiamin diphosphate <=> Thiamin triphosphate. Thiamin diphosphate + ADP <=> Thiamin triphosphate + AMP (R11319, EC 2.7.4.3). Catalysed by adenylate kinase: 123866560, Ak1, Ak2.
1-Phosphatidyl-D-myo-inositol <=> Inositol 1-phosphate. 1-Phosphatidyl-D-myo-inositol + H2O <=> Inositol 1-phosphate + 1,2-Diacyl-sn-glycerol (R03332, EC 3.1.4.11). Catalysed by phosphatidylinositol phospholipase C, gamma-1: sl; phosphatidylinositol phospholipase C, beta: Plc21C, norpA; phosphatidylinositol phospholipase C, epsilon: 123878419.
Inositol 1-phosphate <=> myo-Inositol. Inositol 1-phosphate + H2O <=> myo-Inositol + Orthophosphate (R01185, EC 3.1.3.25). Catalysed by myo-inositol-1(or 4)-monophosphatase: 123871966.
myo-Inositol + CDP-diacylglycerol <=> 1-Phosphatidyl-D-myo-inositol. CDP-diacylglycerol + myo-Inositol <=> CMP + 1-Phosphatidyl-D-myo-inositol (R01802, EC 2.7.8.11). Catalysed by CDP-diacylglycerol--inositol 3-phosphatidyltransferase: Pis (123870951).
1-Phosphatidyl-D-myo-inositol <=> 1-Phosphatidyl-1D-myo-inositol 3-phosphate. ATP + 1-Phosphatidyl-D-myo-inositol <=> ADP + 1-Phosphatidyl-1D-myo-inositol 3-phosphate (R03362, EC 2.7.1.137, 2.7.1.154). Catalysed by phosphatidylinositol 3-kinase: Pi3K59F (123874285); phosphatidylinositol-4-phosphate 3-kinase: Pi3K68D (123866409).
1-Phosphatidyl-D-myo-inositol <=> 1-Phosphatidyl-1D-myo-inositol 3-phosphate. 1-Phosphatidyl-1D-myo-inositol 3-phosphate + H2O <=> 1-Phosphatidyl-D-myo-inositol + Orthophosphate (R03363, EC 3.1.3.67). Catalysed by phosphatidylinositol-3,4,5-trisphosphate 3-phosphatase and dual-specificity protein phosphatase PTEN: Pten (123873908).
1-Phosphatidyl-D-myo-inositol <=> 1-Phosphatidyl-1D-myo-inositol 4-phosphate. 1-Phosphatidyl-1D-myo-inositol 4-phosphate + H2O <=> 1-Phosphatidyl-D-myo-inositol + Orthophosphate (R11680, EC 3.1.3.-). Catalysed by phosphatidylinositol 4-phosphatase: Sac1 (123865590); phosphatidylinositol 4-phosphatase: sp3 (123877873).
1-Phosphatidyl-1D-myo-inositol 4-phosphate <=> 1-Phosphatidyl-D-myo-inositol 4,5-bisphosphate. 1-Phosphatidyl-D-myo-inositol 4,5-bisphosphate + H2O <=> 1-Phosphatidyl-1D-myo-inositol 4-phosphate + Orthophosphate (R04404, EC 3.1.3.36). Catalysed by inositol polyphosphate 5-phosphatase INPP5B/F: Ocrl (123864591); inositol polyphosphate 5-phosphatase INPP5E: INPP5E (123871757); synaptojanin: Synj (123869529).
1-Phosphatidyl-1D-myo-inositol 4-phosphate <=> 1-Phosphatidyl-1D-myo-inositol 3,4-bisphosphate. ATP + 1-Phosphatidyl-1D-myo-inositol 4-phosphate <=> ADP + 1-Phosphatidyl-1D-myo-inositol 3,4-bisphosphate (R05795, EC 2.7.1.154). Catalysed by phosphatidylinositol-4-phosphate 3-kinase: Pi3K68D.
1-Phosphatidyl-1D-myo-inositol 3,4-bisphosphate <=> 1-Phosphatidyl-1D-myo-inositol 3-phosphate. 1-Phosphatidyl-1D-myo-inositol 3,4-bisphosphate + H2O <=> 1-Phosphatidyl-1D-myo-inositol 3-phosphate + Orthophosphate (R07299, EC 3.1.3.66). Catalysed by inositol polyphosphate-4-phosphatase: 123880155.
(GlcN)1 (Ino(acyl)-P)1 (Man)3 (EtN)1 (P)1 <=> (GlcN)1 (Ino(acyl)-P)1 (Man)4 (EtN)1 (P)1. Dolichyl phosphate D-mannose + G00149 <=> Dolichyl phosphate + G00140 (R07129, EC 2.4.1.-). Catalysed by GPI mannosyltransferase 4: PIG-Z (123874486).
(GlcN)1 (Ino(acyl)-P)1 (Man)4 (EtN)1 (P)1 <=> (GlcN)1 (Ino(acyl)-P)1 (Man)4 (EtN)2 (P)2. Phosphatidylethanolamine + G00140 <=> 1,2-Diacyl-sn-glycerol + G00141 (R05923, EC 2.7.-.-). Catalysed by GPI ethanolamine phosphate transferase 2/3 subunit F: PIG-F; GPI ethanolamine phosphate transferase 3 subunit O: PIG-O.
(GlcN)1 (Ino(acyl)-P)1 (Man)4 (EtN)2 (P)2 <=> (GlcN)1 (Ino(acyl)-P)1 (Man)4 (EtN)3 (P)3. Phosphatidylethanolamine + G00141 <=> 1,2-Diacyl-sn-glycerol + G00151 (R05924, EC 2.7.-.-). Catalysed by GPI ethanolamine phosphate transferase 2/3 subunit F: PIG-F; ethanolamine phosphate transferase 2 subunit G: PIG-G.
2-Polyprenyl-6-methoxyphenol <=> 2-Polyprenyl-6-methoxy-1,4-benzoquinone. 2-Polyprenyl-6-methoxyphenol + Oxygen <=> 2-Polyprenyl-6-methoxy-1,4-benzoquinone + H2O (R08773, EC 1.14.13.-). Catalysed by 4-hydroxy-3-polyprenylbenzoate 5-hydroxylase / 2-methoxy-6-polyprenylphenol 4-hydroxylase: Coq6.
2-Polyprenyl-6-methoxy-1,4-benzoquinone <=> 2-Polyprenyl-3-methyl-6-methoxy-1,4-benzoquinone. 2-Polyprenyl-6-methoxy-1,4-benzoquinone + S-Adenosyl-L-methionine <=> 2-Polyprenyl-3-methyl-6-methoxy-1,4-benzoquinone + S-Adenosyl-L-homocysteine (R08774). Catalysed by 2-methoxy-6-polyprenyl-1,4-benzoquinol methylase: Coq5.
2-Polyprenyl-3-methyl-6-methoxy-1,4-benzoquinone <=> 2-Polyprenyl-3-methyl-5-hydroxy-6-methoxy-1,4-benzoquinone. 2-Polyprenyl-3-methyl-6-methoxy-1,4-benzoquinone + Reduced acceptor + Oxygen <=> 2-Polyprenyl-3-methyl-5-hydroxy-6-methoxy-1,4-benzoquinone + Acceptor + H2O (R08775, EC 1.14.13.-). Catalysed by 3-demethoxyubiquinol 3-hydroxylase: Coq7.
L-Homocysteine <=> L-Methionine. S-Methyl-L-methionine + L-Homocysteine <=> 2 L-Methionine (R11063, EC 2.1.1.10). Catalysed by homocysteine S-methyltransferase: 123872060, 123875615.
Sucrose <=> D-Glucose + D-Fructose. Sucrose + H2O <=> D-Fructose + D-Glucose (R00801, EC 3.2.1.20, 3.2.1.26). Catalysed by alpha-glucosidase: 123864641, 123865023, 123866027, 123866053, 123866066, 123866854, 123868778, 123874569; beta-fructofuranosidase: 123865932; lysosomal alpha-glucosidase: 123868162.
alpha,alpha-Trehalose <=> D-Glucose. alpha,alpha-Trehalose + H2O <=> 2 D-Glucose (R00010, EC 3.2.1.28). Catalysed by alpha,alpha-trehalase: Treh-2 (123877317).
UDP-glucose <=> alpha,alpha'-Trehalose 6-phosphate. UDP-glucose + alpha-D-Glucose 6-phosphate <=> UDP + alpha,alpha'-Trehalose 6-phosphate (R02737, EC 2.4.1.15). Catalysed by trehalose 6-phosphate synthase/phosphatase: Tps1 (123869753).
alpha,alpha'-Trehalose 6-phosphate <=> alpha,alpha-Trehalose. alpha,alpha'-Trehalose 6-phosphate + H2O <=> alpha,alpha-Trehalose + Orthophosphate (R02778, EC 3.1.3.12). Catalysed by trehalose 6-phosphate synthase/phosphatase: Tps1.
UDP-glucuronate <=> D-Glucuronate. UDP-glucuronate + H2O <=> UDP + D-Glucuronate (R08615, EC 2.4.1.17). Catalysed by glucuronosyltransferase: 123865041, 123865042, 123865278, 123865703, 123865704, 123865705, 123865706, 123865709, 123869371, 123869702, 123870807, 123872589, 123872590, UGT44A1, 123873277, 123873278, UGT47A1, Ada2b, 123876964, 123876965, 123876967, 123877105, 123878794, 123880111.
D-Glucuronolactone <=> D-Glucarate. D-Glucuronolactone + NAD+ + 2 H2O <=> D-Glucarate + NADH + H+ (R02957, EC 1.2.1.3). Catalysed by aldehyde dehydrogenase (NAD+): 123869502, 123869503, Aldh; aldehyde dehydrogenase family 7 member A1: Aldh7A1.
L-Arabitol <=> L-Arabinose. L-Arabitol + NAD+ <=> L-Arabinose + NADH + H+ (R01758, EC 1.1.1.21). Catalysed by aldehyde reductase: 123878371, 123878526.
L-Arabitol <=> L-Arabinose. L-Arabitol + NADP+ <=> L-Arabinose + NADPH + H+ (R01759, EC 1.1.1.21). Catalysed by aldehyde reductase: 123878371, 123878526.
(GlcNAc)3 (Man)3 (Asn)1 <=> (GlcNAc)3 (LFuc)1 (Man)3 (Asn)1. GDP-L-fucose + G00014 <=> GDP + G10770 (R09319, EC 2.4.1.68). Catalysed by glycoprotein 6-alpha-L-fucosyltransferase: FucT6.
(Gal)1 (GlcNAc)3 (LFuc)1 (Man)3 (Asn)1 <=> (Gal)1 (GlcNAc)2 (LFuc)1 (Man)3 (Asn)1. G13057 + H2O <=> N-Acetyl-D-glucosamine + G13058 (R09323, EC 3.2.1.52). Catalysed by hexosaminidase: 123871838, 123877641.
(Gal)1 (GlcNAc)2 (LFuc)1 (Man)3 (Asn)1 <=> (Gal)1 (GlcNAc)2 (LFuc)2 (Man)3 (Asn)1. GDP-L-fucose + G13058 <=> GDP + G13059 (R09324, EC 2.4.1.-). Catalysed by alpha-1,3-fucosyltransferase: 123868842, 123871653, 123871654, 123874298, 123874299, 123876395.
(GlcNAc)3 (LFuc)1 (Man)3 (Asn)1 <=> (GlcNAc)3 (LFuc)2 (Man)3. GDP-L-fucose + G10770 <=> GDP + G05477 (R11318, EC 2.4.1.214). Catalysed by glycoprotein 3-alpha-L-fucosyltransferase: FucTA (123876622).
(GlcNAc)3 (LFuc)2 (Man)3 <=> (GlcNAc)2 (LFuc)2 (Man)3 (Asn)1. G05477 + H2O <=> G10920 + N-Acetyl-D-glucosamine (R11317, EC 3.2.1.52). Catalysed by beta-hexosaminidase Fdl: FDL (123875648).
(GlcNAc)4 (Man)3 (Xyl)1 (Asn)1 <=> (GlcNAc)4 (LFuc)1 (Man)3 (Xyl)1 (Asn)1. GDP-L-fucose + G00179 <=> GDP + G13056 (R09318, EC 2.4.1.214). Catalysed by glycoprotein 3-alpha-L-fucosyltransferase: FucTA.
Indole-3-acetaldehyde <=> Indole-3-acetate. Indole-3-acetaldehyde + NAD+ + H2O <=> Indole-3-acetate + NADH + H+ (R02678, EC 1.2.1.3). Catalysed by aldehyde dehydrogenase (NAD+): 123869502, 123869503, Aldh; aldehyde dehydrogenase family 7 member A1: Aldh7A1.
3,4-Dihydroxyphenylacetaldehyde <=> 3,4-Dihydroxyphenylacetate. 3,4-Dihydroxyphenylacetaldehyde + NAD+ + H2O <=> 3,4-Dihydroxyphenylacetate + NADH + H+ (R03300, EC 1.2.1.5). Catalysed by aldehyde dehydrogenase (NAD(P)+): Aldh-III.
3,4-Dihydroxyphenylacetaldehyde <=> 3,4-Dihydroxyphenylacetate. 3,4-Dihydroxyphenylacetaldehyde + NADP+ + H2O <=> 3,4-Dihydroxyphenylacetate + NADPH + H+ (R03302, EC 1.2.1.5). Catalysed by aldehyde dehydrogenase (NAD(P)+): Aldh-III.
L-Formylkynurenine <=> Formylanthranilate. L-Formylkynurenine + H2O <=> Formylanthranilate + L-Alanine (R03936, EC 3.7.1.3). Catalysed by kynureninase: Kynu.
Formylanthranilate <=> Anthranilate. Formylanthranilate + H2O <=> Formate + Anthranilate (R00988, EC 3.5.1.9). Catalysed by arylformamidase: 123864959.
Anthranilate <=> L-Kynurenine. L-Kynurenine + H2O <=> Anthranilate + L-Alanine (R00987, EC 3.7.1.3). Catalysed by kynureninase: Kynu.
L-Kynurenine <=> 4-(2-Aminophenyl)-2,4-dioxobutanoate. L-Kynurenine + 2-Oxoglutarate <=> 4-(2-Aminophenyl)-2,4-dioxobutanoate + L-Glutamate (R01956, EC 2.6.1.7). Catalysed by kynurenine---oxoglutarate transaminase / cysteine-S-conjugate beta-lyase / glutamine---phenylpyruvate transaminase: Kyat; kynurenine/2-aminoadipate aminotransferase: 123865741.
3-Hydroxyanthranilate <=> Cinnavalininate. 2 3-Hydroxyanthranilate + 4 Oxygen <=> Cinnavalininate + 2 Superoxide + 2 Hydrogen peroxide + 2 H+ (R02670, EC 1.11.1.6). Catalysed by catalase: 123866705, 123866706, 123866707, 123866709, 123866710, 123866787, 123866788, 123866789, 123866790, 123868710, 123869066, 123870148, 123870149, 123870150, 123870500, 123870501, 123870503, Cat.
Nicotinate D-ribonucleotide <=> Nicotinate. Nicotinate D-ribonucleotide + Diphosphate + ADP + Orthophosphate <=> Nicotinate + 5-Phospho-alpha-D-ribose 1-diphosphate + ATP + H2O + H+ (R01724, EC 6.3.4.21). Catalysed by nicotinate phosphoribosyltransferase: Naprt (123873765).
Nicotinate D-ribonucleotide <=> Nicotinate D-ribonucleoside. Nicotinate D-ribonucleotide + H2O <=> Nicotinate D-ribonucleoside + Orthophosphate (R03346, EC 3.1.3.5). Catalysed by 5'-nucleotidase: 123865071, Nt5b.
Nicotinate D-ribonucleoside <=> Nicotinate. Nicotinate D-ribonucleoside + Orthophosphate <=> Nicotinate + alpha-D-Ribose 1-phosphate + H+ (R02295, EC 2.4.2.1). Catalysed by purine-nucleoside phosphorylase: 123867959.
Nicotinate D-ribonucleotide <=> Nicotinate D-ribonucleoside. Nicotinate D-ribonucleotide + ADP <=> Nicotinate D-ribonucleoside + ATP (R03347, EC 2.7.1.173). Catalysed by nicotinamide/nicotinate riboside kinase: 123865619.
NAD+ <=> Nicotinamide. NAD+ + H2O <=> Nicotinamide + ADP-ribose (R00102, EC 3.2.2.6). Catalysed by NAD(+) hydrolase SARM1: Sarm (123880800).
NAD+ <=> NADP+. ATP + NAD+ <=> ADP + NADP+ (R00104, EC 2.7.1.23). Catalysed by NAD+ kinase: 123873794, Nadk2 (123879037).
NAD+ <=> Nicotinamide. NAD+ + Histone N6-acetyl-L-lysine + H2O <=> Nicotinamide + Histone-L-lysine + O-Acetyl-ADP-ribose + H+ (R10633, EC 2.3.1.286). Catalysed by NAD-dependent protein deacetylase sirtuin 2: Sirt2 (123875233); NAD-dependent protein deacetylase/lipoamidase sirtuin 4: Sirt4 (123871452); NAD-dependent protein deacetylase sirtuin 5: 123867553; NAD-dependent protein deacetylase sirtuin 6: Sirt6 (123874242); NAD-dependent protein deacetylase sirtuin 7: Sirt7 (123871962).
NAD+ <=> Nicotinamide. NAD+ + Protein N6-acetyl-L-lysine + H2O <=> Nicotinamide + Protein lysine + O-Acetyl-ADP-ribose + H+ (R10634, EC 2.3.1.286). Catalysed by NAD-dependent protein deacetylase sirtuin 2: Sirt2; NAD-dependent protein deacetylase/lipoamidase sirtuin 4: Sirt4; NAD-dependent protein deacetylase sirtuin 5: 123867553; NAD-dependent protein deacetylase sirtuin 6: Sirt6; NAD-dependent protein deacetylase sirtuin 7: Sirt7.
NAD+ <=> NADP+. NADPH + NAD+ + H+ <=> NADP+ + NADH + H+ (R13176, EC 7.1.1.1). Catalysed by proton-translocating NAD(P)+ transhydrogenase: 123864287.
dGDP <=> dGTP. dGTP + Pyruvate <=> dGDP + Phosphoenolpyruvate (R01858, EC 2.7.1.40). Catalysed by pyruvate kinase: 123867445, 123867898, 123871837.
dGDP <=> dGMP. ATP + dGMP <=> ADP + dGDP (R02090, EC 2.7.4.8). Catalysed by guanylate kinase: 123877686.
dCDP <=> dCMP. ATP + dCMP <=> ADP + dCDP (R01665, EC 2.7.4.14). Catalysed by UMP-CMP kinase: Dak1.
Links Enzyme N6-(lipoyl)lysine + 4-Methyl-2-oxopentanoate and [Dihydrolipoyllysine-residue (2-methylpropanoyl)transferase] S-(3-methylbutanoyl)dihydrolipoyllysine. 4-Methyl-2-oxopentanoate + Enzyme N6-(lipoyl)lysine <=> [Dihydrolipoyllysine-residue (2-methylpropanoyl)transferase] S-(3-methylbutanoyl)dihydrolipoyllysine + CO2 (R01702, EC 1.2.4.4). Catalysed by 2-oxoisovalerate dehydrogenase E1 component subunit alpha: BckdhA; 2-oxoisovalerate dehydrogenase E1 component subunit beta: BckdhB.
L-Arginine <=> N(omega)-Hydroxyarginine. L-Arginine + Oxygen + NADPH + H+ <=> N(omega)-Hydroxyarginine + NADP+ + H2O (R00558, EC 1.14.13.39). Catalysed by nitric-oxide synthase, brain: Nos (123878619), NOS1 (123879669).
N(omega)-Hydroxyarginine <=> Nitric oxide. NADPH + 2 N(omega)-Hydroxyarginine + 2 Oxygen + H+ <=> NADP+ + 2 Nitric oxide + 2 L-Citrulline + 2 H2O (R00111, EC 1.14.13.39). Catalysed by nitric-oxide synthase, brain: Nos, NOS1.
4-Aminobutanoate <=> Homocarnosine. Homocarnosine + H2O <=> 4-Aminobutanoate + L-Histidine (R01992, EC 3.4.13.18). Catalysed by cytosolic nonspecific dipeptidase: Cndp2.
D-Arginine <=> 5-Guanidino-2-oxopentanoate. D-Arginine + H2O + Oxygen <=> 5-Guanidino-2-oxopentanoate + Ammonia + Hydrogen peroxide (R02923, EC 1.4.3.3). Catalysed by D-amino-acid oxidase: Daao2.
L-Citrulline <=> L-Arginine. 2 L-Arginine + 4 Oxygen + 3 NADPH + 3 H+ <=> 2 Nitric oxide + 2 L-Citrulline + 3 NADP+ + 4 H2O (R00557, EC 1.14.13.39). Catalysed by nitric-oxide synthase, brain: Nos, NOS1.
Pyridoxal phosphate <=> Pyridoxamine phosphate. Pyridoxamine phosphate + H2O + Oxygen <=> Pyridoxal phosphate + Ammonia + Hydrogen peroxide (R00277, EC 1.4.3.5). Catalysed by pyridoxamine 5'-phosphate oxidase: Pnpo.
Pyridoxamine phosphate <=> Pyridoxamine. ATP + Pyridoxamine <=> ADP + Pyridoxamine phosphate (R02493, EC 2.7.1.35). Catalysed by pyridoxine kinase: Pdxk.
Pyridoxamine phosphate <=> Pyridoxamine. Pyridoxamine + Orthophosphate <=> Pyridoxamine phosphate + H2O (R02494, EC 3.1.3.74). Catalysed by pyridoxal phosphate phosphatase PHOSPHO2: 123878842.
D-Gluconic acid <=> D-Glucono-1,5-lactone. D-Glucono-1,5-lactone + H2O <=> D-Gluconic acid (R01519, EC 3.1.1.17). Catalysed by gluconolactonase: 123876936, 123876937.
D-Glucono-1,5-lactone <=> D-Glucose. D-Glucose + Quinone <=> D-Glucono-1,5-lactone + Hydroquinone (R00305, EC 1.1.5.9). Catalysed by glucose 1-dehydrogenase (FAD, quinone): 123870845, Gld (123871100).
O-Phospho-L-serine <=> L-Cysteine. O-Phospho-L-serine + Hydrogen sulfide <=> L-Cysteine + Orthophosphate (R07274, EC 2.5.1.47). Catalysed by cysteine synthase: 123868496, 123868498.
Androstenedione <=> 5alpha-Androstane-3,17-dione. 5alpha-Androstane-3,17-dione + NADP+ <=> Androstenedione + NADPH + H+ (R10242, EC 1.3.1.22). Catalysed by 3-oxo-5-alpha-steroid 4-dehydrogenase 3 / polyprenol reductase: 123865888.
Androsterone <=> Androsterone glucuronide. Androsterone + UDP-glucuronate <=> Androsterone glucuronide + UDP (R02478, EC 2.4.1.17). Catalysed by glucuronosyltransferase: 123865041, 123865042, 123865278, 123865703, 123865704, 123865705, 123865706, 123865709, 123869371, 123869702, 123870807, 123872589, 123872590, UGT44A1, 123873277, 123873278, UGT47A1, Ada2b, 123876964, 123876965, 123876967, 123877105, 123878794, 123880111.
Estrone <=> Estradiol-17beta. Estradiol-17beta + NAD+ <=> Estrone + NADH + H+ (R02352, EC 1.1.1.62). Catalysed by 17beta-estradiol 17-dehydrogenase / very-long-chain 3-oxoacyl-CoA reductase: spidey (123870776); 17beta-estradiol 17-dehydrogenase / 3alpha(17beta)-hydroxysteroid dehydrogenase (NAD+) / 3-oxoacyl-[acyl-carrier protein] reductase alpha subunit: 123881318.
Estriol <=> 16alpha-Hydroxyestrone. Estriol + NAD+ <=> 16alpha-Hydroxyestrone + NADH + H+ (R04681, EC 1.1.1.62). Catalysed by 17beta-estradiol 17-dehydrogenase / very-long-chain 3-oxoacyl-CoA reductase: spidey; 17beta-estradiol 17-dehydrogenase / 3alpha(17beta)-hydroxysteroid dehydrogenase (NAD+) / 3-oxoacyl-[acyl-carrier protein] reductase alpha subunit: 123881318.
Estriol <=> 16alpha-Hydroxyestrone. Estriol + NADP+ <=> 16alpha-Hydroxyestrone + NADPH + H+ (R04682, EC 1.1.1.62). Catalysed by 17beta-estradiol 17-dehydrogenase / very-long-chain 3-oxoacyl-CoA reductase: spidey; 17beta-estradiol 17-dehydrogenase / 3alpha(17beta)-hydroxysteroid dehydrogenase (NAD+) / 3-oxoacyl-[acyl-carrier protein] reductase alpha subunit: 123881318.
Estrone <=> Estradiol-17beta. Estradiol-17beta + NADP+ <=> Estrone + NADPH + H+ (R02353, EC 1.1.1.62). Catalysed by 17beta-estradiol 17-dehydrogenase / very-long-chain 3-oxoacyl-CoA reductase: spidey; 17beta-estradiol 17-dehydrogenase / 3alpha(17beta)-hydroxysteroid dehydrogenase (NAD+) / 3-oxoacyl-[acyl-carrier protein] reductase alpha subunit: 123881318.
Estrone <=> 16alpha-Hydroxyestrone. Estrone + H+ + Oxygen + NADPH <=> 16alpha-Hydroxyestrone + NADP+ + H2O (R02356, EC 1.14.14.1). Catalysed by cytochrome P450 family 3 subfamily A: CYP338A1.
Thymidine <=> dTMP. ATP + Thymidine <=> ADP + dTMP (R01567, EC 2.7.1.145). Catalysed by deoxynucleoside kinase: 123871697, 123871853.
Thymidine <=> dTMP. dTMP + H2O <=> Thymidine + Orthophosphate (R01569, EC 3.1.3.5, 3.1.3.89). Catalysed by 5'-nucleotidase: 123865071, Nt5b; 5'-deoxynucleotidase: 123877782.
Biotin <=> Biotinyl-5'-AMP. ATP + Biotin <=> Diphosphate + Biotinyl-5'-AMP (R01074, EC 6.3.4.10, 6.3.4.11, 6.3.4.15, 6.3.4.9). Catalysed by biotin---protein ligase: Hcs (123876691).
Biotinyl-5'-AMP <=> Holo-[carboxylase]. Biotinyl-5'-AMP + Apo-[carboxylase] <=> AMP + Holo-[carboxylase] (R05145, EC 6.3.4.10, 6.3.4.11, 6.3.4.15, 6.3.4.9). Catalysed by biotin---protein ligase: Hcs.
HCO3- <=> CO2. HCO3- + H+ <=> CO2 + H2O (R10092, EC 4.2.1.1). Catalysed by carbonic anhydrase: 123867303, CAH9 (123867655), 123867809, CAH1 (123876693); carbonic anhydrase: CAHbeta (123864814); carbonic anhydrase 4: 123867811, 123868765.
Starch <=> Dextrin. Starch <=> Dextrin + Maltose (R02112, EC 3.2.1.1). Catalysed by alpha-amylase: Amy (123872341), 123872342, 123875592.
Maltodextrin <=> Maltose. Maltodextrin + H2O <=> Maltose (R11262, EC 3.2.1.1). Catalysed by alpha-amylase: Amy, 123872342, 123875592.
Maltose <=> D-Glucose. Maltose + H2O <=> 2 D-Glucose (R00028, EC 3.2.1.20). Catalysed by alpha-glucosidase: 123864641, 123865023, 123866027, 123866053, 123866066, 123866854, 123868778, 123874569; lysosomal alpha-glucosidase: 123868162.
S-Adenosyl-L-homocysteine <=> S-Adenosyl-L-methionine. S-Adenosyl-L-methionine + Glycine <=> S-Adenosyl-L-homocysteine + Sarcosine (R00367, EC 2.1.1.20). Catalysed by glycine N-methyltransferase: 123866497.
6-Pyruvoyltetrahydropterin <=> 6-Lactoyl-5,6,7,8-tetrahydropterin. 6-Lactoyl-5,6,7,8-tetrahydropterin + NADP+ <=> 6-Pyruvoyltetrahydropterin + NADPH + H+ (R04285, EC 1.1.1.184, 1.1.1.21). Catalysed by aldehyde reductase: 123878371, 123878526; carbonyl reductase 1: 123864861, 123864868, 123865090, 123868784, 123874389, 123874639, 123874640, 123874641, 123877210, 123881068.
6-Lactoyl-5,6,7,8-tetrahydropterin <=> Tetrahydrobiopterin. Tetrahydrobiopterin + NADP+ <=> 6-Lactoyl-5,6,7,8-tetrahydropterin + NADPH + H+ (R01813, EC 1.1.1.153). Catalysed by sepiapterin reductase: Sptr.
Tetrahydrobiopterin <=> Dihydrobiopterin. Dihydrobiopterin + NADH + H+ <=> Tetrahydrobiopterin + NAD+ (R01793, EC 1.5.1.34). Catalysed by dihydropteridine reductase: Dhpr (123875657).
7,8-Dihydrobiopterin <=> Sepiapterin. 7,8-Dihydrobiopterin + NADP+ <=> Sepiapterin + NADPH + H+ (R02975, EC 1.1.1.153, 1.1.1.184). Catalysed by sepiapterin reductase: Sptr; carbonyl reductase 1: 123864861, 123864868, 123865090, 123868784, 123874389, 123874639, 123874640, 123874641, 123877210, 123881068.
Tetrahydrobiopterin <=> Dihydrobiopterin. Dihydrobiopterin + NADPH + H+ <=> Tetrahydrobiopterin + NADP+ (R01794, EC 1.5.1.34). Catalysed by dihydropteridine reductase: Dhpr.
Tetrahydrobiopterin <=> 4a-Hydroxytetrahydrobiopterin. L-Phenylalanine + Tetrahydrobiopterin + Oxygen <=> L-Tyrosine + 4a-Hydroxytetrahydrobiopterin (R07211, EC 1.14.16.1). Catalysed by phenylalanine-4-hydroxylase: 123880007.
4a-Hydroxytetrahydrobiopterin <=> Dihydrobiopterin. 4a-Hydroxytetrahydrobiopterin <=> Dihydrobiopterin + H2O (R04734, EC 4.2.1.96). Catalysed by 4a-hydroxytetrahydrobiopterin dehydratase: Pcd (123875215).
Tetrahydrobiopterin <=> 4a-Hydroxytetrahydrobiopterin. L-Tyrosine + Tetrahydrobiopterin + Oxygen <=> 3,4-Dihydroxy-L-phenylalanine + 4a-Hydroxytetrahydrobiopterin (R07212, EC 1.14.16.2). Catalysed by tyrosine 3-monooxygenase: ple.
Tetrahydrobiopterin <=> 4a-Hydroxytetrahydrobiopterin. L-Tryptophan + Tetrahydrobiopterin + Oxygen <=> 5-Hydroxy-L-tryptophan + 4a-Hydroxytetrahydrobiopterin (R07213, EC 1.14.16.4). Catalysed by tryptophan 5-monooxygenase: Trhn.
Tetrahydrobiopterin <=> 6-(1'-Hydroxy-2'-oxopropyl)-tetrahydropterin. Tetrahydrobiopterin + NADP+ <=> 6-(1'-Hydroxy-2'-oxopropyl)-tetrahydropterin + NADPH + H+ (R11764, EC 1.1.1.21). Catalysed by aldehyde reductase: 123878371, 123878526.
6-(1'-Hydroxy-2'-oxopropyl)-tetrahydropterin <=> 6-Pyruvoyltetrahydropterin. 6-(1'-Hydroxy-2'-oxopropyl)-tetrahydropterin + NADP+ <=> 6-Pyruvoyltetrahydropterin + NADPH + H+ (R11763, EC 1.1.1.153). Catalysed by sepiapterin reductase: Sptr.
Tetrahydrobiopterin <=> 7,8-Dihydrobiopterin. Tetrahydrobiopterin + NADP+ <=> 7,8-Dihydrobiopterin + NADPH + H+ (R11765, EC 1.5.1.3). Catalysed by dihydrofolate reductase: Dhfr.
N-Acetylneuraminate <=> N-Acetyl-D-mannosamine. N-Acetylneuraminate <=> N-Acetyl-D-mannosamine + Pyruvate (R01811, EC 4.1.3.3). Catalysed by N-acetylneuraminate lyase: 123874814.
Very-long-chain acyl-CoA <=> Very-long-chain trans-2,3-dehydroacyl-CoA. Very-long-chain acyl-CoA + NADP+ <=> Very-long-chain trans-2,3-dehydroacyl-CoA + NADPH + H+ (R10828, EC 1.3.1.93). Catalysed by very-long-chain enoyl-CoA reductase: Sc2 (123871718).
Sphinganine <=> Sphinganine 1-phosphate. ATP + Sphinganine <=> ADP + Sphinganine 1-phosphate (R02976, EC 2.7.1.91). Catalysed by sphingosine kinase: 123868191.
Sphinganine 1-phosphate <=> Ethanolamine phosphate. Sphinganine 1-phosphate <=> Ethanolamine phosphate + Hexadecanal (R02464, EC 4.1.2.27). Catalysed by sphinganine-1-phosphate aldolase: Sply.
Ethanolamine phosphate <=> Acetaldehyde. Ethanolamine phosphate + H2O <=> Acetaldehyde + Ammonia + Orthophosphate (R00748, EC 4.2.3.2). Catalysed by ethanolamine-phosphate phospho-lyase: 123867820.
Sphinganine <=> Dihydroceramide. Dihydroceramide + H2O <=> Fatty acid + Sphinganine (R06518, EC 3.5.1.23). Catalysed by neutral ceramidase: 123869382, CDase.
Sphinganine <=> Sphinganine 1-phosphate. Sphinganine 1-phosphate + H2O <=> Sphinganine + Orthophosphate (R06520, EC 3.1.3.4). Catalysed by phospholipid phosphatase: 123875747, 123875751, 123875756, 123876012, 123876013, 123876014; sphingosine-1-phosphate phosphatase 1: 123869851.
Phytosphingosine <=> Phytoceramide. Phytoceramide + H2O <=> Fatty acid + Phytosphingosine (R06528, EC 3.5.1.23). Catalysed by neutral ceramidase: 123869382, CDase.
N-Acylsphingosine <=> Sphingosine. Acyl-CoA + Sphingosine <=> CoA + N-Acylsphingosine (R01496, EC 2.3.1.291). Catalysed by sphingoid base N-palmitoyltransferase: 123871131, 123871132.
Sphingosine <=> Sphingosine 1-phosphate. Sphingosine 1-phosphate + H2O <=> Sphingosine + Orthophosphate (R06521, EC 3.1.3.4). Catalysed by phospholipid phosphatase: 123875747, 123875751, 123875756, 123876012, 123876013, 123876014; sphingosine-1-phosphate phosphatase 1: 123869851.
N-Acylsphingosine <=> Glucosylceramide. Glucosylceramide + H2O <=> D-Glucose + N-Acylsphingosine (R01498, EC 3.2.1.45). Catalysed by glucosylceramidase: 123866190; non-lysosomal glucosylceramidase: 123869958.
N-Acylsphingosine <=> Sphingomyelin. Sphingomyelin + H2O <=> N-Acylsphingosine + Choline phosphate (R02541, EC 3.1.4.12). Catalysed by sphingomyelin phosphodiesterase: 123872598; sphingomyelin phosphodiesterase 2: nSMase (123866295); sphingomyelin phosphodiesterase 4: 123879251.
N-Acylsphingosine <=> Ceramide 1-phosphate. Ceramide 1-phosphate + H2O <=> N-Acylsphingosine + Orthophosphate (R06522, EC 3.1.3.4). Catalysed by phospholipid phosphatase: 123875747, 123875751, 123875756, 123876012, 123876013, 123876014; sphingosine-1-phosphate phosphatase 1: 123869851.
N-Acylsphingosine <=> Sphingomyelin. N-Acylsphingosine + Phosphatidylcholine <=> Sphingomyelin + 1,2-Diacyl-sn-glycerol (R08969, EC 2.7.8.27). Catalysed by sphingomyelin synthase / ceramide phosphoethanolamine synthase / phosphatidylethanolamine phospholipase C: 123865960.
S-(Hydroxymethyl)glutathione <=> S-Formylglutathione. S-(Hydroxymethyl)glutathione + NAD+ <=> S-Formylglutathione + NADH + H+ (R06983, EC 1.1.1.284). Catalysed by S-(hydroxymethyl)glutathione dehydrogenase / alcohol dehydrogenase: 123868521, 123868522, 123874922.
S-Formylglutathione <=> Formate. S-Formylglutathione + H2O <=> Formate + Glutathione (R00527, EC 3.1.2.12). Catalysed by S-formylglutathione hydrolase: 123864487.
(GlcNAc)2 (Man)5 (Asn)1 <=> (GlcNAc)3 (Man)5 (Asn)1. UDP-N-acetyl-D-glucosamine + G00012 <=> UDP + G00013 (R05983, EC 2.4.1.101). Catalysed by alpha-1,3-mannosyl-glycoprotein beta-1,2-N-acetylglucosaminyltransferase: gly (123879102).
(GalNAc)2 (GlcA)1 (S)2 <=> DWA-2. G12336 + H2O <=> DWA-2 + N-Acetylgalactosamine 4-sulfate (R07825, EC 3.2.1.35). Catalysed by hyaluronoglucosaminidase: 123865223.
Molybdoenzyme molybdenum cofactor <=> Thio-molybdenum cofactor. Molybdoenzyme molybdenum cofactor + L-Cysteine + Reduced acceptor + H+ <=> Thio-molybdenum cofactor + L-Alanine + H2O + Acceptor (R11583, EC 2.8.1.9). Catalysed by molybdenum cofactor sulfurtransferase: mal (123867768).
3-Methoxy-4-hydroxyphenylacetaldehyde <=> Homovanillate. 3-Methoxy-4-hydroxyphenylacetaldehyde + NAD+ + H2O <=> Homovanillate + NADH + H+ (R04888, EC 1.2.1.5). Catalysed by aldehyde dehydrogenase (NAD(P)+): Aldh-III.
3-Methoxy-4-hydroxyphenylacetaldehyde <=> Homovanillate. 3-Methoxy-4-hydroxyphenylacetaldehyde + NADP+ + H2O <=> Homovanillate + NADPH + H+ (R04889, EC 1.2.1.5). Catalysed by aldehyde dehydrogenase (NAD(P)+): Aldh-III.
gamma-L-Glutamyl-L-cysteine <=> 5-Oxoproline + L-Cysteine (R02743, EC 4.3.2.9). Catalysed by gamma-glutamylcyclotransferase: 123870090, 123871768.
5-Oxoproline <=> L-Glutamate. ATP + 5-Oxoproline + 2 H2O <=> ADP + Orthophosphate + L-Glutamate (R00251, EC 3.5.2.9). Catalysed by 5-oxoprolinase (ATP-hydrolysing): 123865646.
Propanoate <=> Propanoyl-CoA. ATP + Propanoate + CoA <=> AMP + Diphosphate + Propanoyl-CoA (R00925, EC 6.2.1.1, 6.2.1.17). Catalysed by acetyl-CoA synthetase: AcCoAS; propionyl-CoA synthetase: 123876950.
D-Tagatose 6-phosphate <=> D-Tagatose 1,6-bisphosphate. D-Tagatose 6-phosphate + ATP <=> D-Tagatose 1,6-bisphosphate + ADP (R03236, EC 2.7.1.11). Catalysed by 6-phosphofructokinase 1: Pfk.
D-Tagatose 6-phosphate <=> D-Tagatose 1,6-bisphosphate. CTP + D-Tagatose 6-phosphate <=> CDP + D-Tagatose 1,6-bisphosphate (R03237, EC 2.7.1.11). Catalysed by 6-phosphofructokinase 1: Pfk.
D-Tagatose 6-phosphate <=> D-Tagatose 1,6-bisphosphate. UTP + D-Tagatose 6-phosphate <=> UDP + D-Tagatose 1,6-bisphosphate (R03238, EC 2.7.1.11). Catalysed by 6-phosphofructokinase 1: Pfk.
